PEPTIDOGLYCANSYN-PWY2 in Faecalibacterium taiwanense
Subsystem of faecalibacterium_taiwanense (brovolia/bacmodel), a genome-scale metabolic model of Faecalibacterium taiwanense. It holds 14 reactions and 10 genes.

1. glutamate racemase, EC 5.1.1.3
   L-Glutamate <=> D-Glutamate  (cytosol)
   Genes: scaffold1_size448814_145
   KEGG R00260; MetaNetX MNXR100288

2. UDP-N-acetylmuramoyl-L-alanine:D-glutamate ligase(ADP-forming), EC 6.3.2.9
   ATP + D-Glutamate + UDP-N-acetylmuramoyl-L-alanine => Phosphate + H+ + ADP + UDP-N-acetylmuramoyl-L-alanyl-D-glutamate  (cytosol)
   Genes: scaffold7_size177181_66
   KEGG R02783; MetaNetX MNXR105038

3. UDP-N-acetylmuramoyl-L-alanyl-D-glutamate:(L)-meso-2,6-diaminoheptanedioate gamma-ligase (ADP-forming), EC 6.3.2.13
   ATP + meso-2,6-Diaminopimelate + UDP-N-acetylmuramoyl-L-alanyl-D-glutamate => Phosphate + H+ + ADP + UDP-N-acetylmuramoyl-L-alanyl-D-gamma-glutamyl-meso-2-6-diaminopimelate  (cytosol)
   Genes: scaffold8_size144476_36
   KEGG R02788; MetaNetX MNXR107722

4. UDP-N-acetylmuramoyl-L-alanyl-D-glutamyl-meso-2,6-diaminoheptanedioate:D-alanyl-D-alanine ligase(ADP-forming), EC 6.3.2.10
   ATP + Ala-Ala + UDP-N-acetylmuramoyl-L-alanyl-D-gamma-glutamyl-meso-2-6-diaminopimelate => Phosphate + H+ + ADP + UDP-N-acetylmuramoyl-L-alanyl-D-glutamyl-6-carboxy-L-lysyl-D-alanyl- D-alanine  (cytosol)
   Genes: scaffold8_size144476_41
   KEGG R04617; MetaNetX MNXR109004

5. UDP-N-acetylmuramoyl-L-alanyl-gamma-D-glutamyl-meso-2,6-diaminopimeloyl-D-alanyl-D-alanine:undecaprenyl-phosphate phospho-N-acetylmuramoyl-pentapeptide-transferase, EC 2.7.8.13
   UDP-N-acetylmuramoyl-L-alanyl-D-glutamyl-6-carboxy-L-lysyl-D-alanyl- D-alanine + Undecaprenylphosphate <=> UMP + Undecaprenyl-diphospho-N-acetylmuramoyl-L-alanyl-D-glutamyl-meso-2-6-diaminopimeloyl-D-alanyl-D-alanine  (cytosol)

6. UDPMurAc(oyl-L-Ala-D-gamma-Glu-L-Lys-D-Ala-D-Ala):undecaprenyl-phosphate phospho-N-acetylmuramoyl-pentapeptide-transferase, EC 2.7.8.13
   UDPMurAc(oyl-L-Ala-D-gamma-Glu-L-Lys-D-Ala-D-Ala) + Undecaprenylphosphate <=> UMP + MurAc(oyl-L-Ala-D-gamma-Glu-L-Lys-D-Ala-D-Ala)-diphospho- undecaprenol  (cytosol)

7. UDP-N-acetyl-D-glucosamine:N-acetyl-alpha-D-muramyl(oyl-L-Ala-gamma-D-Glu-L-Lys-D-Ala-D-Ala)-diphosphoundecaprenol 4-beta-N-acetylglucosaminlytransferase, EC 2.4.1.227
   UDP-N-acetylglucosamine + MurAc(oyl-L-Ala-D-gamma-Glu-L-Lys-D-Ala-D-Ala)-diphospho- undecaprenol <=> UDP + Undecaprenyl-diphospho-N-acetylmuramoyl-(N-acetylglucosamine)-L-alanyl-gamma-D-glutamyl-L-lysyl-D-alanyl-D-alanine  (cytosol)
   Genes: scaffold8_size144476_38
   KEGG R05662, R06173; MetaNetX MNXR105036

8. UDP-N-acetyl-D-glucosamine:undecaprenyl-diphospho-N-acetylmuramoyl-L-alanyl-gamma-D-glutamyl-meso-2,6-diaminopimeloyl-D-alanyl-D-alanine 4-beta-N-acetylglucosaminlytransferase, EC 2.4.1.227
   UDP-N-acetylglucosamine + Undecaprenyl-diphospho-N-acetylmuramoyl-L-alanyl-D-glutamyl-meso-2-6-diaminopimeloyl-D-alanyl-D-alanine <=> UDP + Undecaprenyl-diphospho-N-acetylmuramoyl--N-acetylglucosamine-L-ala-D-glu-meso-2-6-diaminopimeloyl-D-ala-D-ala  (cytosol)
   Genes: scaffold8_size144476_38

9. Phosphoenolpyruvate:UDP-N-acetyl-D-glucosamine 1-carboxyvinyl-transferase, EC 2.5.1.7
   Phosphoenolpyruvate + UDP-N-acetylglucosamine => Phosphate + UDP-N-acetylglucosamine enolpyruvate  (cytosol)
   Genes: scaffold1_size448814_203 or scaffold7_size177181_72
   KEGG R00660; MetaNetX MNXR105032

10. UDP-N-acetylmuramate:NADP+ oxidoreductase, EC 1.3.1.98
   H+ + NADH + UDP-N-acetylglucosamine enolpyruvate => NAD + UDP-MurNAc  (cytosol)
   Genes: scaffold3_size318724_111
   MetaNetX MNXR108012

11. UDP-N-acetylmuramate:L-alanine ligase (ADP-forming), EC 6.3.2.8
   ATP + L-Alanine + UDP-MurNAc => Phosphate + H+ + ADP + UDP-N-acetylmuramoyl-L-alanine  (cytosol)
   Genes: scaffold8_size144476_127
   MetaNetX MNXR105039

12. UDP-N-acetylmuramate:NADP+ oxidoreductase, EC 1.3.1.98
   H+ + NADPH + UDP-N-acetylglucosamine enolpyruvate => NADP + UDP-MurNAc  (cytosol)
   Genes: scaffold3_size318724_111
   MetaNetX MNXR105041

13. D-AlanineD-Alanine ligase (ADP-forming), EC 6.3.2.4
   ATP + 2 D-Alanine => Phosphate + H+ + ADP + Ala-Ala  (cytosol)
   Genes: scaffold1_size448814_144
   KEGG R01150; MetaNetX MNXR95678

14. UDP-N-acetylmuramoyl-L-alanyl-D-glutamyl-L-lysine:alanyl-D-alanine ligase (ADP-forming), EC 6.3.2.10
   ATP + Ala-Ala + UDP-N-acetylmuramoyl-L-alanyl-D-glutamyl-L-lysine => Phosphate + H+ + ADP + UDP-N-acetylmuramoyl-L-alanyl-D-glutamyl-L-lysyl-D-alanyl-D-alanine  (cytosol)
   Genes: scaffold8_size144476_41

Genes: scaffold1_size448814_145, scaffold1_size448814_203, scaffold7_size177181_72, scaffold1_size448814_144, scaffold7_size177181_66, scaffold8_size144476_36, scaffold3_size318724_111, scaffold8_size144476_127, scaffold8_size144476_41, scaffold8_size144476_38